A KEGG organism pathway
Organism: Schaalia turicensis (Prokaryotes > Bacteria > Actinomycetota > Schaalia)
Projected from a reference pathway through KEGG orthologs, so not all of it need apply to this organism.

Reaction sequence 1:
1) Pyruvate => (S)-2-Acetolactate. (S)-2-Acetolactate + CO2 <=> 2 Pyruvate (R00226, EC 2.2.1.6). Catalysed by acetolactate synthase I/II/III large subunit: G5S47_02180; acetolactate synthase I/III small subunit: ilvN (G5S47_02185).
2) (S)-2-Acetolactate <=> 3-Hydroxy-3-methyl-2-oxobutanoic acid (R05071, EC 1.1.1.86). Catalysed by ketol-acid reductoisomerase: ilvC (G5S47_02190).
3) 3-Hydroxy-3-methyl-2-oxobutanoic acid => (R)-2,3-Dihydroxy-3-methylbutanoate. (R)-2,3-Dihydroxy-3-methylbutanoate + NADP+ <=> 3-Hydroxy-3-methyl-2-oxobutanoic acid + NADPH + H+ (R04440, EC 1.1.1.86). Catalysed by ketol-acid reductoisomerase: ilvC.
- Alternative to steps 2-3: (S)-2-Acetolactate => (R)-2,3-Dihydroxy-3-methylbutanoate. (R)-2,3-Dihydroxy-3-methylbutanoate + NADP+ <=> (S)-2-Acetolactate + NADPH + H+ (R04439, EC 1.1.1.86). Catalysed by ketol-acid reductoisomerase: ilvC.
4) (R)-2,3-Dihydroxy-3-methylbutanoate => 3-Methyl-2-oxobutanoic acid. (R)-2,3-Dihydroxy-3-methylbutanoate <=> 3-Methyl-2-oxobutanoic acid + H2O (R04441, EC 4.2.1.9). Catalysed by dihydroxy-acid dehydratase: ilvD (G5S47_02215).
5) 3-Methyl-2-oxobutanoic acid <=> L-Valine. L-Valine + 2-Oxoglutarate <=> 3-Methyl-2-oxobutanoic acid + L-Glutamate (R01214, EC 2.6.1.42). Catalysed by branched-chain amino acid aminotransferase: G5S47_02205.
6) New starting compound: 2-Oxobutanoate => (S)-2-Aceto-2-hydroxybutanoate. Pyruvate + 2-Oxobutanoate <=> (S)-2-Aceto-2-hydroxybutanoate + CO2 (R08648, EC 2.2.1.6). Catalysed by acetolactate synthase I/II/III large subunit: G5S47_02180; acetolactate synthase I/III small subunit: ilvN.
7) (S)-2-Aceto-2-hydroxybutanoate <=> (R)-3-Hydroxy-3-methyl-2-oxopentanoate (R05069, EC 1.1.1.86). Catalysed by ketol-acid reductoisomerase: ilvC.
8) (R)-3-Hydroxy-3-methyl-2-oxopentanoate => (R)-2,3-Dihydroxy-3-methylpentanoate. (R)-2,3-Dihydroxy-3-methylpentanoate + NADP+ <=> (R)-3-Hydroxy-3-methyl-2-oxopentanoate + NADPH + H+ (R05068, EC 1.1.1.86). Catalysed by ketol-acid reductoisomerase: ilvC.
9) (R)-2,3-Dihydroxy-3-methylpentanoate => (S)-3-Methyl-2-oxopentanoic acid. (R)-2,3-Dihydroxy-3-methylpentanoate <=> (S)-3-Methyl-2-oxopentanoic acid + H2O (R05070, EC 4.2.1.9). Catalysed by dihydroxy-acid dehydratase: ilvD.
10) (S)-3-Methyl-2-oxopentanoic acid <=> L-Isoleucine. L-Isoleucine + 2-Oxoglutarate <=> (S)-3-Methyl-2-oxopentanoic acid + L-Glutamate (R02199, EC 2.6.1.42). Catalysed by branched-chain amino acid aminotransferase: G5S47_02205.

Reaction sequence 2:
1) 5-Phospho-alpha-D-ribose 1-diphosphate => 1-(5-Phospho-D-ribosyl)-ATP. 1-(5-Phospho-D-ribosyl)-ATP + Diphosphate <=> ATP + 5-Phospho-alpha-D-ribose 1-diphosphate (R01071, EC 2.4.2.17). Catalysed by ATP phosphoribosyltransferase: G5S47_03690.
2) 1-(5-Phospho-D-ribosyl)-ATP => Phosphoribosyl-AMP. 1-(5-Phospho-D-ribosyl)-ATP + H2O <=> Phosphoribosyl-AMP + Diphosphate (R04035, EC 3.6.1.31). Catalysed by phosphoribosyl-ATP pyrophosphohydrolase: G5S47_03685.
3) Phosphoribosyl-AMP => 5-(5-Phospho-D-ribosylaminoformimino)-1-(5-phosphoribosyl)-imidazole-4-carboxamide. Phosphoribosyl-AMP + H2O <=> 5-(5-Phospho-D-ribosylaminoformimino)-1-(5-phosphoribosyl)-imidazole-4-carboxamide (R04037, EC 3.5.4.19). Catalysed by phosphoribosyl-AMP cyclohydrolase: hisI (G5S47_04050).
4) 5-(5-Phospho-D-ribosylaminoformimino)-1-(5-phosphoribosyl)-imidazole-4-carboxamide <=> N-(5'-Phospho-D-1'-ribulosylformimino)-5-amino-1-(5''-phospho-D-ribosyl)-4-imidazolecarboxamide (R04640, EC 5.3.1.16). Catalysed by phosphoribosyl isomerase A: priA (G5S47_02875).
5) N-(5'-Phospho-D-1'-ribulosylformimino)-5-amino-1-(5''-phospho-D-ribosyl)-4-imidazolecarboxamide => D-erythro-1-(Imidazol-4-yl)glycerol 3-phosphate. N-(5'-Phospho-D-1'-ribulosylformimino)-5-amino-1-(5''-phospho-D-ribosyl)-4-imidazolecarboxamide + L-Glutamine <=> D-erythro-1-(Imidazol-4-yl)glycerol 3-phosphate + 1-(5'-Phosphoribosyl)-5-amino-4-imidazolecarboxamide + L-Glutamate (R04558, EC 4.3.2.10). Catalysed by imidazole glycerol-phosphate synthase subunit HisF: hisF (G5S47_03560); imidazole glycerol-phosphate synthase subunit HisH: hisH (G5S47_02870).
6) D-erythro-1-(Imidazol-4-yl)glycerol 3-phosphate => 3-(Imidazol-4-yl)-2-oxopropyl phosphate. D-erythro-1-(Imidazol-4-yl)glycerol 3-phosphate <=> 3-(Imidazol-4-yl)-2-oxopropyl phosphate + H2O (R03457, EC 4.2.1.19). Catalysed by imidazoleglycerol-phosphate dehydratase: hisB (G5S47_02860).
7) 3-(Imidazol-4-yl)-2-oxopropyl phosphate => L-Histidinol phosphate. L-Histidinol phosphate + 2-Oxoglutarate <=> 3-(Imidazol-4-yl)-2-oxopropyl phosphate + L-Glutamate (R03243, EC 2.6.1.9). Catalysed by histidinol-phosphate aminotransferase: G5S47_02855.
8) L-Histidinol phosphate => L-Histidinol. L-Histidinol phosphate + H2O <=> L-Histidinol + Orthophosphate (R03013, EC 3.1.3.15). Catalysed by histidinol-phosphatase: hisN (G5S47_02315).
9) L-Histidinol => L-Histidinal. L-Histidinol + NAD+ <=> L-Histidinal + NADH + H+ (R03012, EC 1.1.1.23). Catalysed by histidinol dehydrogenase: hisD (G5S47_02850).
10) L-Histidinal => L-Histidine. L-Histidinal + H2O + NAD+ <=> L-Histidine + NADH + H+ (R01163, EC 1.1.1.23). Catalysed by histidinol dehydrogenase: hisD.

Reaction sequence 3:
1) Glycerone phosphate <=> D-Glyceraldehyde 3-phosphate. D-Glyceraldehyde 3-phosphate <=> Glycerone phosphate (R01015, EC 5.3.1.1). Catalysed by triosephosphate isomerase (TIM): G5S47_03895.
2) D-Glyceraldehyde 3-phosphate <=> 3-Phospho-D-glyceroyl phosphate. D-Glyceraldehyde 3-phosphate + Orthophosphate + NAD+ <=> 3-Phospho-D-glyceroyl phosphate + NADH + H+ (R01061, EC 1.2.1.12). Catalysed by glyceraldehyde 3-phosphate dehydrogenase (phosphorylating): gap (G5S47_03905).
3) 3-Phospho-D-glyceroyl phosphate <=> 3-Phospho-D-glycerate. ATP + 3-Phospho-D-glycerate <=> ADP + 3-Phospho-D-glyceroyl phosphate (R01512, EC 2.7.2.3). Catalysed by phosphoglycerate kinase: G5S47_03900.
4) 3-Phospho-D-glycerate <=> 2-Phospho-D-glycerate. 2-Phospho-D-glycerate <=> 3-Phospho-D-glycerate (R01518, EC 5.4.2.11). Catalysed by 2,3-bisphosphoglycerate-dependent phosphoglycerate mutase: G5S47_00725.
5) 2-Phospho-D-glycerate <=> Phosphoenolpyruvate. 2-Phospho-D-glycerate <=> Phosphoenolpyruvate + H2O (R00658, EC 4.2.1.11). Catalysed by enolase 1/2/3: eno (G5S47_06020).
6) Phosphoenolpyruvate => Pyruvate. ATP + Pyruvate <=> ADP + Phosphoenolpyruvate (R00200, EC 2.7.1.40). Catalysed by pyruvate kinase: pyk (G5S47_04025).

Reaction sequence 4:
1) L-Aspartate => 4-Phospho-L-aspartate. ATP + L-Aspartate <=> ADP + 4-Phospho-L-aspartate (R00480, EC 2.7.2.4). Catalysed by aspartate kinase: G5S47_07400.
2) 4-Phospho-L-aspartate => L-Aspartate 4-semialdehyde. L-Aspartate 4-semialdehyde + Orthophosphate + NADP+ <=> 4-Phospho-L-aspartate + NADPH + H+ (R02291, EC 1.2.1.11). Catalysed by aspartate-semialdehyde dehydrogenase: G5S47_07395.
3) L-Aspartate 4-semialdehyde => L-Homoserine. L-Homoserine + NAD+ <=> L-Aspartate 4-semialdehyde + NADH + H+ (R01773, EC 1.1.1.3). Catalysed by homoserine dehydrogenase: G5S47_05050. Alternatively: L-Homoserine + NADP+ <=> L-Aspartate 4-semialdehyde + NADPH + H+ (R01775, EC 1.1.1.3). Catalysed by homoserine dehydrogenase: G5S47_05050.
4) L-Homoserine => O-Phospho-L-homoserine. ATP + L-Homoserine <=> ADP + O-Phospho-L-homoserine (R01771, EC 2.7.1.39). Catalysed by homoserine kinase: G5S47_05045.
5) O-Phospho-L-homoserine => L-Threonine. O-Phospho-L-homoserine + H2O <=> L-Threonine + Orthophosphate (R01466, EC 4.2.3.1). Catalysed by threonine synthase: G5S47_00750.

Reaction sequence 5:
1) 3-Phospho-D-glycerate <=> 3-Phosphonooxypyruvate. 3-Phospho-D-glycerate + NAD+ <=> 3-Phosphonooxypyruvate + NADH + H+ (R01513, EC 1.1.1.95). Catalysed by D-3-phosphoglycerate dehydrogenase / 2-oxoglutarate reductase: serA (G5S47_02720).
2) 3-Phosphonooxypyruvate <=> O-Phospho-L-serine. O-Phospho-L-serine + 2-Oxoglutarate <=> 3-Phosphonooxypyruvate + L-Glutamate (R04173, EC 2.6.1.52). Catalysed by phosphoserine aminotransferase: G5S47_01310.
3) O-Phospho-L-serine => L-Serine. O-Phospho-L-serine + H2O <=> L-Serine + Orthophosphate (R00582, EC 3.1.3.3). Catalysed by phosphoserine phosphatase: serB (G5S47_04230).

Reaction sequence 6:
1) Oxaloacetate + Acetyl-CoA => Citrate. Citrate + CoA <=> Acetyl-CoA + H2O + Oxaloacetate (R00351, EC 2.3.3.1). Catalysed by citrate synthase: G5S47_05905.
2) Citrate => Isocitrate. Citrate <=> cis-Aconitate + H2O (R01325, EC 4.2.1.3). Catalysed by aconitate hydratase: acnA (G5S47_03245). Then: Isocitrate <=> cis-Aconitate + H2O (R01900, EC 4.2.1.3). Catalysed by aconitate hydratase: acnA. Alternatively: Citrate <=> Isocitrate (R01324, EC 4.2.1.3). Catalysed by aconitate hydratase: acnA.
3) Isocitrate => 2-Oxoglutarate. Isocitrate + NADP+ <=> Oxalosuccinate + NADPH + H+ (R01899, EC 1.1.1.42). Catalysed by isocitrate dehydrogenase: G5S47_06110. Then: Oxalosuccinate <=> 2-Oxoglutarate + CO2 (R00268, EC 1.1.1.42). Catalysed by isocitrate dehydrogenase: G5S47_06110. Alternatively: Isocitrate + NADP+ <=> 2-Oxoglutarate + CO2 + NADPH + H+ (R00267, EC 1.1.1.42). Catalysed by isocitrate dehydrogenase: G5S47_06110.

Reaction sequence 7:
1) L-Glutamate => L-Glutamyl 5-phosphate. ATP + L-Glutamate <=> ADP + L-Glutamyl 5-phosphate (R00239, EC 2.7.2.11). Catalysed by glutamate 5-kinase: G5S47_03000.
2) L-Glutamyl 5-phosphate => L-Glutamate 5-semialdehyde. L-Glutamate 5-semialdehyde + Orthophosphate + NADP+ <=> L-Glutamyl 5-phosphate + NADPH + H+ (R03313, EC 1.2.1.41). Catalysed by glutamate-5-semialdehyde dehydrogenase: G5S47_03005.
3) L-Glutamate 5-semialdehyde => (S)-1-Pyrroline-5-carboxylate. L-Glutamate 5-semialdehyde <=> (S)-1-Pyrroline-5-carboxylate + H2O (R03314). Non-enzymatic.
4) (S)-1-Pyrroline-5-carboxylate => L-Proline. L-Proline + NADP+ <=> (S)-1-Pyrroline-5-carboxylate + NADPH + H+ (R01251, EC 1.5.1.2). Catalysed by pyrroline-5-carboxylate reductase: proC (G5S47_05155).

Reaction sequence 8:
1) Carbamoyl phosphate + L-Ornithine => L-Citrulline. Carbamoyl phosphate + L-Ornithine <=> Orthophosphate + L-Citrulline (R01398, EC 2.1.3.3). Catalysed by ornithine carbamoyltransferase: argF (G5S47_06055).
2) L-Citrulline + L-Aspartate => N-(L-Arginino)succinate. ATP + L-Citrulline + L-Aspartate <=> AMP + Diphosphate + N-(L-Arginino)succinate (R01954, EC 6.3.4.5). Catalysed by argininosuccinate synthase: G5S47_03280.
3) N-(L-Arginino)succinate => L-Arginine + Fumarate. N-(L-Arginino)succinate <=> Fumarate + L-Arginine (R01086, EC 4.3.2.1). Catalysed by argininosuccinate lyase: argH (G5S47_03290).

Reaction sequence 9:
1) L-Serine => O-Acetyl-L-serine. L-Serine + Acetyl-CoA <=> O-Acetyl-L-serine + CoA (R00586, EC 2.3.1.30). Catalysed by serine O-acetyltransferase: cysE (G5S47_04835).
2) O-Acetyl-L-serine + Hydrogen sulfide => L-Cysteine. O-Acetyl-L-serine + Hydrogen sulfide <=> L-Cysteine + Acetate (R00897, EC 2.5.1.47). Catalysed by cysteine synthase: cysK (G5S47_04830).

Reaction sequence 10 (genes listed for only part of it):
1) L-Aspartate => 4-Phospho-L-aspartate. Reaction R00480 (G5S47_07400), as in step 1 of reaction sequence 4.
2) 4-Phospho-L-aspartate => L-Aspartate 4-semialdehyde. Reaction R02291 (G5S47_07395), as in step 2 of reaction sequence 4.
3) L-Aspartate 4-semialdehyde => (2S,4S)-4-Hydroxy-2,3,4,5-tetrahydrodipicolinate. L-Aspartate 4-semialdehyde + Pyruvate <=> (2S,4S)-4-Hydroxy-2,3,4,5-tetrahydrodipicolinate + H2O (R10147, EC 4.3.3.7). Catalysed by 4-hydroxy-tetrahydrodipicolinate synthase: dapA (G5S47_02605).
4) (2S,4S)-4-Hydroxy-2,3,4,5-tetrahydrodipicolinate => 2,3,4,5-Tetrahydrodipicolinate. 2,3,4,5-Tetrahydrodipicolinate + NAD+ + H2O <=> (2S,4S)-4-Hydroxy-2,3,4,5-tetrahydrodipicolinate + NADH + H+ (R04198, EC 1.17.1.8). Catalysed by 4-hydroxy-tetrahydrodipicolinate reductase: G5S47_02595. Alternatively: 2,3,4,5-Tetrahydrodipicolinate + NADP+ + H2O <=> (2S,4S)-4-Hydroxy-2,3,4,5-tetrahydrodipicolinate + NADPH + H+ (R04199, EC 1.17.1.8). Catalysed by 4-hydroxy-tetrahydrodipicolinate reductase: G5S47_02595.
5) 2,3,4,5-Tetrahydrodipicolinate => N-Succinyl-2-L-amino-6-oxoheptanedioate. Succinyl-CoA + 2,3,4,5-Tetrahydrodipicolinate + H2O <=> CoA + N-Succinyl-2-L-amino-6-oxoheptanedioate (R04365, EC 2.3.1.117). Catalysed by 2,3,4,5-tetrahydropyridine-2,6-dicarboxylate N-succinyltransferase: dapD (G5S47_05900).
6) N-Succinyl-2-L-amino-6-oxoheptanedioate => N-Succinyl-LL-2,6-diaminoheptanedioate. Reaction R04475. No gene is listed for this step.
7) N-Succinyl-LL-2,6-diaminoheptanedioate => LL-2,6-Diaminoheptanedioate. N-Succinyl-LL-2,6-diaminoheptanedioate + H2O <=> Succinate + LL-2,6-Diaminoheptanedioate (R02734, EC 3.5.1.18). Catalysed by succinyl-diaminopimelate desuccinylase: G5S47_01705.
8) LL-2,6-Diaminoheptanedioate <=> meso-2,6-Diaminoheptanedioate (R02735, EC 5.1.1.7). Catalysed by diaminopimelate epimerase: dapF (G5S47_02675).
9) meso-2,6-Diaminoheptanedioate => L-Lysine. meso-2,6-Diaminoheptanedioate <=> L-Lysine + CO2 (R00451, EC 4.1.1.20). Catalysed by diaminopimelate decarboxylase: lysA (G5S47_02425).

Reaction sequence 11 (genes listed for only part of it):
1) L-Aspartate => 4-Phospho-L-aspartate. Reaction R00480 (G5S47_07400), as in step 1 of reaction sequence 4.
2) 4-Phospho-L-aspartate => L-Aspartate 4-semialdehyde. Reaction R02291 (G5S47_07395), as in step 2 of reaction sequence 4.
3) L-Aspartate 4-semialdehyde => L-Homoserine. Reaction R01773 (G5S47_05050), as in step 3 of reaction sequence 4. Alternatively: Reaction R01775 (G5S47_05050), as in step 3 of reaction sequence 4.
4) L-Homoserine => O-Succinyl-L-homoserine. Reaction R01777. No gene is listed for this step.
5) O-Succinyl-L-homoserine => L-Cystathionine. Reaction R03260. No gene is listed for this step.
6) From the product of step 3: L-Homoserine => O-Phospho-L-homoserine. Reaction R01771 (G5S47_05045), as in step 4 of reaction sequence 4.
7) O-Phospho-L-homoserine => L-Cystathionine. Reaction R13363. No gene is listed for this step.
8) L-Cystathionine => L-Homocysteine. L-Cystathionine + H2O <=> L-Homocysteine + Ammonia + Pyruvate (R01286, EC 4.4.1.13). Catalysed by cysteine-S-conjugate beta-lyase: G5S47_01530, G5S47_02260.
9) L-Homocysteine => L-Methionine. 5-Methyltetrahydropteroyltri-L-glutamate + L-Homocysteine <=> Tetrahydropteroyltri-L-glutamate + L-Methionine (R04405, EC 2.1.1.14). Catalysed by 5-methyltetrahydropteroyltriglutamate--homocysteine methyltransferase: G5S47_02210.

Reaction sequence 12 (genes listed for only part of it):
1) Phosphoenolpyruvate + D-Erythrose 4-phosphate => 2-Dehydro-3-deoxy-D-arabino-heptonate 7-phosphate. Phosphoenolpyruvate + D-Erythrose 4-phosphate + H2O <=> 2-Dehydro-3-deoxy-D-arabino-heptonate 7-phosphate + Orthophosphate (R01826, EC 2.5.1.54). Catalysed by 3-deoxy-7-phosphoheptulonate synthase: G5S47_04625.
2) 2-Dehydro-3-deoxy-D-arabino-heptonate 7-phosphate => 3-Dehydroquinate. 2-Dehydro-3-deoxy-D-arabino-heptonate 7-phosphate <=> 3-Dehydroquinate + Orthophosphate (R03083, EC 4.2.3.4). Catalysed by shikimate kinase / 3-dehydroquinate synthase: G5S47_03570.
3) 3-Dehydroquinate => 3-Dehydroshikimate. 3-Dehydroquinate <=> 3-Dehydroshikimate + H2O (R03084, EC 4.2.1.10). Catalysed by 3-dehydroquinate dehydratase I: aroD (G5S47_02510).
4) 3-Dehydroshikimate => Shikimate. Reaction R02413. No gene is listed for this step.
5) Shikimate => Shikimate 3-phosphate. ATP + Shikimate <=> ADP + Shikimate 3-phosphate (R02412, EC 2.7.1.71). Catalysed by shikimate kinase: G5S47_03575; shikimate kinase / 3-dehydroquinate synthase: G5S47_03570.
6) Shikimate 3-phosphate => 5-O-(1-Carboxyvinyl)-3-phosphoshikimate. Phosphoenolpyruvate + Shikimate 3-phosphate <=> Orthophosphate + 5-O-(1-Carboxyvinyl)-3-phosphoshikimate (R03460, EC 2.5.1.19). Catalysed by 3-phosphoshikimate 1-carboxyvinyltransferase: aroA (G5S47_02325).
7) 5-O-(1-Carboxyvinyl)-3-phosphoshikimate => Chorismate. 5-O-(1-Carboxyvinyl)-3-phosphoshikimate <=> Chorismate + Orthophosphate (R01714, EC 4.2.3.5). Catalysed by chorismate synthase: aroC (G5S47_03565).

Reaction sequence 13 (genes listed for only part of it):
1) Chorismate => Anthranilate. Reaction R00985 or R00986. No gene is listed for this step.
2) Anthranilate => N-(5-Phospho-D-ribosyl)anthranilate. N-(5-Phospho-D-ribosyl)anthranilate + Diphosphate <=> Anthranilate + 5-Phospho-alpha-D-ribose 1-diphosphate (R01073, EC 2.4.2.18). Catalysed by anthranilate phosphoribosyltransferase: trpD (G5S47_04645).
3) N-(5-Phospho-D-ribosyl)anthranilate <=> 1-(2-Carboxyphenylamino)-1-deoxy-D-ribulose 5-phosphate (R03509, EC 5.3.1.24). Catalysed by phosphoribosyl isomerase A: priA.
4) 1-(2-Carboxyphenylamino)-1-deoxy-D-ribulose 5-phosphate => Indoleglycerol phosphate. 1-(2-Carboxyphenylamino)-1-deoxy-D-ribulose 5-phosphate <=> Indoleglycerol phosphate + CO2 + H2O (R03508, EC 4.1.1.48). Catalysed by indole-3-glycerol phosphate synthase: trpC (G5S47_04045).
5) Indoleglycerol phosphate => L-Tryptophan. L-Serine + Indoleglycerol phosphate <=> L-Tryptophan + D-Glyceraldehyde 3-phosphate + H2O (R02722, EC 4.2.1.20). Catalysed by tryptophan synthase alpha chain: G5S47_04035; tryptophan synthase beta chain: trpB (G5S47_04040).

Reaction sequence 14 (genes listed for only part of it):
1) D-Fructose 6-phosphate + D-Glyceraldehyde 3-phosphate <=> D-Erythrose 4-phosphate + D-Xylulose 5-phosphate (R01067, EC 2.2.1.1). Catalysed by transketolase: G5S47_03835.
2) D-Erythrose 4-phosphate + D-Fructose 6-phosphate <=> Sedoheptulose 7-phosphate + D-Glyceraldehyde 3-phosphate. Reaction R08575. No gene is listed for this step.
3) Sedoheptulose 7-phosphate + D-Glyceraldehyde 3-phosphate <=> D-Ribose 5-phosphate + D-Xylulose 5-phosphate (R01641, EC 2.2.1.1). Catalysed by transketolase: G5S47_03835.
4) D-Xylulose 5-phosphate <=> D-Ribulose 5-phosphate. D-Ribulose 5-phosphate <=> D-Xylulose 5-phosphate (R01529, EC 5.1.3.1). Catalysed by ribulose-phosphate 3-epimerase: rpe (G5S47_03670).
5) D-Ribulose 5-phosphate <=> D-Ribose 5-phosphate. D-Ribose 5-phosphate <=> D-Ribulose 5-phosphate (R01056, EC 5.3.1.6). Catalysed by ribose 5-phosphate isomerase B: G5S47_02385, G5S47_08370.

Reaction sequence 15:
1) Chorismate <=> Prephenate (R01715, EC 5.4.99.5). Catalysed by chorismate mutase: G5S47_05190.
2) Prephenate => Phenylpyruvate. Prephenate <=> Phenylpyruvate + H2O + CO2 (R01373, EC 4.2.1.51). Catalysed by prephenate dehydratase: pheA (G5S47_07895).
3) Phenylpyruvate => L-Phenylalanine. L-Phenylalanine + 2-Oxoglutarate <=> Phenylpyruvate + L-Glutamate (R00694, EC 2.6.1.1, 2.6.1.9). Catalysed by aspartate aminotransferase: G5S47_06855; histidinol-phosphate aminotransferase: G5S47_02855.

Reaction sequence 16:
1) Chorismate => Prephenate. Reaction R01715 (G5S47_05190), as in step 1 of reaction sequence 15.
2) Prephenate => 3-(4-Hydroxyphenyl)pyruvate. Prephenate + NAD+ <=> 3-(4-Hydroxyphenyl)pyruvate + CO2 + NADH + H+ (R01728, EC 1.3.1.12). Catalysed by prephenate dehydrogenase: G5S47_03805.
3) 3-(4-Hydroxyphenyl)pyruvate => L-Tyrosine. L-Tyrosine + 2-Oxoglutarate <=> 3-(4-Hydroxyphenyl)pyruvate + L-Glutamate (R00734, EC 2.6.1.1, 2.6.1.9). Catalysed by aspartate aminotransferase: G5S47_06855; histidinol-phosphate aminotransferase: G5S47_02855.

Reaction sequence 17 (genes listed for only part of it):
1) Pyruvate => (R)-2-Methylmalate. Reaction R07399. No gene is listed for this step.
2) (R)-2-Methylmalate => 2-Methylmaleate. (R)-2-Methylmalate <=> 2-Methylmaleate + H2O (R03896, EC 4.2.1.35). Catalysed by 3-isopropylmalate/(R)-2-methylmalate dehydratase large subunit: leuC (G5S47_05620); 3-isopropylmalate/(R)-2-methylmalate dehydratase small subunit: leuD (G5S47_05615).
3) 2-Methylmaleate => D-erythro-3-Methylmalate. 2-Methylmaleate + H2O <=> D-erythro-3-Methylmalate (R03898, EC 4.2.1.35). Catalysed by 3-isopropylmalate/(R)-2-methylmalate dehydratase large subunit: leuC; 3-isopropylmalate/(R)-2-methylmalate dehydratase small subunit: leuD.
4) D-erythro-3-Methylmalate => 2-Oxobutanoate. 2-Oxobutanoate + CO2 + NADH + H+ <=> D-erythro-3-Methylmalate + NAD+ (R00994, EC 1.1.1.85). Catalysed by 3-isopropylmalate dehydrogenase: G5S47_02200.

Reaction sequence 18 (genes listed for only part of it):
1) L-Methionine => S-Adenosyl-L-methionine. Orthophosphate + Diphosphate + S-Adenosyl-L-methionine <=> ATP + L-Methionine + H2O (R00177, EC 2.5.1.6). Catalysed by S-adenosylmethionine synthetase: G5S47_03645, G5S47_05405.
2) S-Adenosyl-L-methionine => S-Adenosyl-L-homocysteine. Reaction R10404. No gene is listed for this step.
3) S-Adenosyl-L-homocysteine => S-Ribosyl-L-homocysteine. S-Adenosyl-L-homocysteine + H2O <=> S-Ribosyl-L-homocysteine + Adenine (R00194, EC 3.2.2.9). Catalysed by adenosylhomocysteine nucleosidase: mtnN (G5S47_00365).
4) S-Ribosyl-L-homocysteine => L-Homocysteine. S-Ribosyl-L-homocysteine <=> (S)-4,5-Dihydroxypentane-2,3-dione + L-Homocysteine (R01291, EC 4.4.1.21). Catalysed by S-ribosylhomocysteine lyase: G5S47_02530.
5) L-Homocysteine => L-Cystathionine. Reaction R10305. No gene is listed for this step.
6) L-Cystathionine => L-Cysteine. Reaction R01001. No gene is listed for this step.

Further reactions:
- L-Threonine => 2-Oxobutanoate. L-Threonine <=> 2-Oxobutanoate + Ammonia (R00996, EC 4.3.1.19). Catalysed by threonine dehydratase: ilvA (G5S47_04795).
- D-Fructose 1,6-bisphosphate <=> D-Glyceraldehyde 3-phosphate. D-Fructose 1,6-bisphosphate <=> Glycerone phosphate + D-Glyceraldehyde 3-phosphate (R01068, EC 4.1.2.13). Catalysed by fructose-bisphosphate aldolase, class II: fbaA (G5S47_06915).
- L-Arogenate => L-Phenylalanine. L-Arogenate <=> L-Phenylalanine + H2O + CO2 (R00691, EC 4.2.1.51). Catalysed by prephenate dehydratase: pheA.
- D-Ribose 5-phosphate => 5-Phospho-alpha-D-ribose 1-diphosphate. ATP + D-Ribose 5-phosphate <=> AMP + 5-Phospho-alpha-D-ribose 1-diphosphate (R01049, EC 2.7.6.1). Catalysed by ribose-phosphate pyrophosphokinase: G5S47_01685.
- 3-Methyl-2-oxobutanoic acid => alpha-Isopropylmalate. alpha-Isopropylmalate + CoA <=> Acetyl-CoA + 3-Methyl-2-oxobutanoic acid + H2O (R01213, EC 2.3.3.13). Catalysed by 2-isopropylmalate synthase: G5S47_02220, leuA (G5S47_02460).
- alpha-Isopropylmalate => (2R,3S)-3-Isopropylmalate. (2R,3S)-3-Isopropylmalate <=> alpha-Isopropylmalate (R10170, EC 4.2.1.33). Catalysed by 3-isopropylmalate/(R)-2-methylmalate dehydratase large subunit: leuC; 3-isopropylmalate/(R)-2-methylmalate dehydratase small subunit: leuD.
- (2R,3S)-3-Isopropylmalate => 4-Methyl-2-oxopentanoate. (2R,3S)-3-Isopropylmalate + NAD+ <=> 4-Methyl-2-oxopentanoate + CO2 + NADH + H+ (R10052, EC 1.1.1.85). Catalysed by 3-isopropylmalate dehydrogenase: G5S47_02200.
- L-Aspartate <=> Oxaloacetate. L-Aspartate + 2-Oxoglutarate <=> Oxaloacetate + L-Glutamate (R00355, EC 2.6.1.1). Catalysed by aspartate aminotransferase: G5S47_06855.
- L-Glutamate => L-Glutamine. ATP + L-Glutamate + Ammonia <=> ADP + Orthophosphate + L-Glutamine (R00253, EC 6.3.1.2). Catalysed by glutamine synthetase: glnA (G5S47_03940), G5S47_04200.
- L-Threonine <=> Glycine. L-Threonine <=> Glycine + Acetaldehyde (R00751, EC 4.1.2.48). Catalysed by threonine aldolase: G5S47_04470.
- Glycine <=> L-Serine. 5,10-Methylenetetrahydrofolate + Glycine + H2O <=> Tetrahydrofolate + L-Serine (R00945, EC 2.1.2.1). Catalysed by glycine hydroxymethyltransferase: G5S47_06070.
- L-Serine => Pyruvate. L-Serine <=> Pyruvate + Ammonia (R00220, EC 4.3.1.17, 4.3.1.19). Catalysed by L-serine dehydratase: G5S47_00360; threonine dehydratase: ilvA.
- (S)-1-Pyrroline-5-carboxylate => L-Proline. L-Proline + NAD+ <=> (S)-1-Pyrroline-5-carboxylate + NADH + H+ (R01248, EC 1.5.1.2). Catalysed by pyrroline-5-carboxylate reductase: proC.
- O-Phospho-L-serine => L-Cysteine. O-Phospho-L-serine + Hydrogen sulfide <=> L-Cysteine + Orthophosphate (R07274, EC 2.5.1.47). Catalysed by cysteine synthase: cysK.
- L-Histidinol => L-Histidine. L-Histidinol + 2 NAD+ + H2O <=> L-Histidine + 2 NADH + 2 H+ (R01158, EC 1.1.1.23). Catalysed by histidinol dehydrogenase: hisD.
- L-Leucine <=> 4-Methyl-2-oxopentanoate. L-Leucine + 2-Oxoglutarate <=> 4-Methyl-2-oxopentanoate + L-Glutamate (R01090, EC 2.6.1.42). Catalysed by branched-chain amino acid aminotransferase: G5S47_02205.

This pathway is Biosynthesis of amino acids - Schaalia turicensis.
KEGG pathway stuc01230
Class: Pathway map

Modules complete in this genome:
- Valine/isoleucine biosynthesis, pyruvate => valine / 2-oxobutanoate => isoleucine (M00019)
- Serine biosynthesis, glycerate-3P => serine (M00020)
- Cysteine biosynthesis, serine => cysteine (M00021)
- Histidine biosynthesis, PRPP => histidine (M00026)
- Citrate cycle, first carbon oxidation, oxaloacetate => 2-oxoglutarate (M00010)
- Glycolysis, core module involving three-carbon compounds (M00002)
- PRPP biosynthesis, ribose-5P => PRPP (M00005)
- Proline biosynthesis, glutamate => proline (M00015)
- Threonine biosynthesis, aspartate => homoserine => threonine (M00018)
- Isoleucine biosynthesis, threonine => 2-oxobutanoate => isoleucine (M00570)
- Leucine biosynthesis, 2-oxoisovalerate => 2-oxoisocaproate (M00432)
- Arginine biosynthesis, ornithine => arginine (M00844)
